Sulfur metabolism in Escherichia coli str. K-12 substr. MG1655
Subsystem of KBase model GCF_000005845.2, a genome-scale metabolic model of Escherichia coli str. K-12 substr. MG1655. It holds 5 reactions and 5 genes.
The model file names no subsystems; reactions are grouped by the subsystem or pathway that their identifiers have in BiGG, VMH, KEGG or MetaCyc, so a group may be only a fragment of its pathway.

1. AMP,sulfite:thioredoxin-disulfide oxidoreductase(adenosine-5'-phosphosulfate-forming), EC 1.8.4.10
   APS + trdrd => AMP + H+ + Sulfite + trdox  (cytosol)
   Genes: cysH

2. thiosulfate:cyanide sulfurtranserase, EC 2.8.1.1
   HCN + H2S2O3 <=> H+ + Sulfite + Thiocyanate  (cytosol)
   Genes: glpE

3. hydrogen-sulfide:NADP+ oxidoreductase, EC 1.8.1.2, 1.8.2.2
   3 H2O + 3 NADP + H2S <=> 3 NADPH + 3 H+ + Sulfite  (cytosol)
   Genes: cysJ and cysI

4. adenosine 3',5'-bisphosphate,sulfite:oxidized-thioredoxin oxidoreductase (3'-phosphoadenosine-5'-phosphosulfate -forming), EC 1.8.4.8
   3-phosphoadenylylsulfate + trdrd => Adenosine 3-5-bisphosphate + H+ + Sulfite + trdox  (cytosol)
   Genes: cysH

5. FMNH2-dependent monooxygenase (methanesulfonate), EC 1.14.14.34
   O2 + FMNH2 + methanesulfonate => H2O + FMN + Formaldehyde + H+ + Sulfite  (cytosol)
   Genes: ssuD